One subsystem of JX_bin_13_pep (JianfengLiu1/Biohydrogen_GEMs_iMeta), a genome-scale metabolic model of an organism or community that the file does not name: 3 reactions and 1 gene.
The model file names no subsystems; reactions are grouped by the subsystem or pathway that their identifiers have in BiGG, VMH, KEGG or MetaCyc, so a group may be only a fragment of its pathway.

1. Adenylate kinase (d form)
   DAMP + DATP <=> 2 DADP  (cytosol)
   Genes: JX_bin_13_GM000444

2. ADPglucose diphosphatase, EC 3.6.1.13, 3.6.1.21, 3.6.1.9
   ADPglucose + H2O => AMP + D-Glucose 1-phosphate + 2 H+  (cytosol)

3. Sulfate adenylyltransferase, EC 2.7.7.4
   ATP + H+ + Sulfate => Adenosine 5'-phosphosulfate + Diphosphate  (cytosol)

Subsystem: Nucleotides